Thiamine metabolism in Eremococcus coleocola ACS-139-V-Col8
Subsystem of 908337.3 (emmamglass/ProbioticsAndWomensHealth), a genome-scale metabolic model of Eremococcus coleocola ACS-139-V-Col8. It holds 8 reactions and 9 genes.
The model file names no subsystems; reactions are grouped by the subsystem or pathway that their identifiers have in BiGG, VMH, KEGG or MetaCyc, so a group may be only a fragment of its pathway.
Identifiers like egv:EGCR1_12010 are KEGG genes, often of other species, which seem to stand in for this genome's matching genes.

reaction | equation | compartment | EC | gene rule | PMID
Hydroxyethylthiazole Kinase | 4-Methyl-5--2-hydroxyethyl-thiazole + ATP <=> ADP + H+ + 4-Methyl-5--2-phosphoethyl-thiazole | cytosol | 2.7.1.50 | egv:EGCR1_12010 | -
Tmp-Ppase | 4-Methyl-5--2-phosphoethyl-thiazole + 4-Amino-2-methyl-5-diphosphomethylpyrimidine + H+ <=> PPi + Thiamine phosphate | cytosol | 2.5.1.3 | lro:LOCK900_0350 or plh:VT85_09140 | -
Rxnqt-4191.D | Thiamine phosphate + H2O => Thiamin + Phosphate + H+ | cytosol | 3.1.3.-, 3.1.3.100, 3.1.3.2 | alc:OTEC02_16100 or psuu:Psuf_007680 or abae:CL176_06055 | -
Thiamine Pyrophosphokinase | ATP + Thiamin <=> AMP + TPP + H+ | cytosol | 2.7.6.2 | abae:CL176_06045 | -
Thiamin Diphosphate Phosphohydrolase | H2O + TPP <=> Phosphate + H+ + Thiamine phosphate | cytosol | 3.6.1.15 | alc:OTEC02_16100 or psuu:Psuf_007680 or abae:CL176_06055 | -
Thiamin Hydrolase | Toxopyrimidine + 4-Methyl-5--2-hydroxyethyl-thiazole => H2O + Thiamin | cytosol | 3.5.99.2 | dpm:FNV33_08090 | -
Hydroxymethylpyrimidine Kinase (Phosphorylating) | ATP + Toxopyrimidine <=> ADP + H+ + 4-Amino-5-phosphomethyl-2-methylpyrimidine | cytosol | 2.7.1.49 | marr:BKP56_01625 | -
Hydroxymethylpyrimidine Phosphokinase | 4-Amino-5-phosphomethyl-2-methylpyrimidine + ATP <=> ADP + 4-Amino-2-methyl-5-diphosphomethylpyrimidine | cytosol | 2.7.4.7 | marr:BKP56_01625 | -